Cardiolipin Biosynthesis CL(16:0/17:0/18:0/i-18:0) (SMP0664321)

Organism: Rattus norvegicus
Category: Metabolite Pathway / Metabolic
Propagated by homology from SMP0223812

Description:
Cardiolipin (CL) is an important component of the inner mitochondrial membrane where it constitutes about 20% of the total lipid composition. It is essential for the optimal function of numerous enzymes that are involved in mitochondrial energy metabolism (Wikipedia). Cardiolipin biosynthesis occurs mainly in the mitochondria, but there also exists an alternative synthesis route for CDP-diacylglycerol that takes place in the endoplasmic reticulum. This second route may supplement this pathway. All membrane-localized enzymes are coloured dark green in the image. First, dihydroxyacetone phosphate (or glycerone phosphate) from glycolysis is used by the cytosolic enzyme glycerol-3-phosphate dehydrogenase [NAD(+)] to synthesize sn-glycerol 3-phosphate. Second, the mitochondrial outer membrane enzyme glycerol-3-phosphate acyltransferase esterifies an acyl-group to the sn-1 position of sn-glycerol 3-phosphate to form 1-acyl-sn-glycerol 3-phosphate (lysophosphatidic acid or LPA). Third, the enzyme 1-acyl-sn-glycerol-3-phosphate acyltransferase converts LPA into phosphatidic acid (PA or 1,2-diacyl-sn-glycerol 3-phosphate) by esterifying an acyl-group to the sn-2 position of the glycerol backbone. PA is then transferred to the inner mitochondrial membrane to continue cardiolipin synthesis. Fourth, magnesium-dependent phosphatidate cytidylyltransferase catalyzes the conversion of PA into CDP-diacylglycerol. Fifth, CDP-diacylglycerol--glycerol-3-phosphate 3-phosphatidyltransferase synthesizes phosphatidylglycerophosphate (PGP). Sixth, phosphatidylglycerophosphatase and protein-tyrosine phosphatase dephosphorylates PGP to form phosphatidylglycerol (PG). Last, cardiolipin synthase catalyzes the synthesis of cardiolipin by transferring a phosphatidyl group from a second CDP-diacylglycerol to PG. It requires a divalent metal cation cofactor.

References:
PMID 15057822, PMID 22673903, PMID 15489334, PMID 15632090